Ruminiclostridium_3 (cgj-tang/MAMBO_MCMC_run): genome-scale metabolic model of Ruminiclostridium papyrosolvens DSM 2782
File Ruminiclostridium_3.xml in the GitHub repository cgj-tang/MAMBO_MCMC_run.

The model has 1184 reactions, 1237 metabolites and 742 genes. Metabolites by compartment: cytosol_0 1149, extracellular_0 88.
The model file names no subsystems; reactions are grouped by the subsystem or pathway that their identifiers have in BiGG, VMH, KEGG or MetaCyc, so a group may be only a fragment of its pathway.

Subsystems (reactions, genes):
- Reactions with no subsystem: 324, 302
- Transport: 99, 78
- Exchange and demand reactions: 91, 0
- Purine metabolism: 47, 33
- Pyrimidine metabolism: 40, 43
- Arginine and proline metabolism: 23, 20
- Porphyrin and chlorophyll metabolism: 23, 15
- Cysteine and methionine metabolism: 18, 23
- Glycolysis / Gluconeogenesis: 18, 30
- Phenylalanine, tyrosine and tryptophan biosynthesis: 18, 27
- Glycine, serine and threonine metabolism: 18, 28
- Fatty acid biosynthesis: 18, 38
- Nicotinate and nicotinamide metabolism: 17, 19
- Amino sugar and nucleotide sugar metabolism: 16, 23
- Alanine, aspartate and glutamate metabolism: 14, 21
- Pentose and glucuronate interconversions: 13, 20
- Histidine metabolism: 13, 14
- Pentose phosphate pathway: 13, 21
- Folate biosynthesis: 12, 9
- Terpenoid backbone biosynthesis: 12, 11
- Valine, leucine and isoleucine biosynthesis: 12, 10
- Pantothenate and CoA biosynthesis: 11, 12
- One carbon pool by folate: 11, 8
- Galactose metabolism: 10, 12
- Glycerophospholipid metabolism: 9, 6
- Ubiquinone and other terpenoid-quinone biosynthesis: 9, 8
- Fructose and mannose metabolism: 8, 10
- Propanoate metabolism: 8, 12
- Riboflavin metabolism: 8, 6
- Lysine biosynthesis: 8, 7
- Naphthalene degradation: 8, 7
- Peptidoglycan biosynthesis: 7, 6
- Thiamine metabolism: 7, 6
- Glutathione metabolism: 6, 18
- Citrate cycle (TCA cycle): 6, 10
- Vitamin B6 metabolism: 6, 7
- Anthocyanin biosynthesis: 6, 2
- Valine, leucine and isoleucine degradation: 6, 3
- Glyoxylate and dicarboxylate metabolism: 6, 9
- beta-Alanine metabolism: 5, 5
- Nitrogen metabolism: 5, 9
- Starch and sucrose metabolism: 5, 7
- Streptomycin biosynthesis: 5, 7
- Phenylalanine metabolism: 5, 6
- Fatty acid elongation: 5, 1
- Lysine degradation: 5, 6
- Pyruvate metabolism: 5, 11
- Methane metabolism: 4, 4
- Primary bile acid biosynthesis: 4, 5
- Phenylpropanoid biosynthesis: 4, 1
- Glycerolipid metabolism: 4, 11
- Inositol phosphate metabolism: 4, 3
- Atrazine degradation: 4, 3
- Retinol metabolism: 4, 7
- D-Glutamine and D-glutamate metabolism: 4, 6
- Butanoate metabolism: 4, 17
- Sphingolipid metabolism: 3, 6
- Benzoate degradation: 3, 2
- Limonene and pinene degradation: 3, 2
- Ascorbate and aldarate metabolism: 3, 3
- Taurine and hypotaurine metabolism: 3, 5
- Geraniol degradation: 3, 1
- Xylene degradation: 3, 2
- Carbon fixation in photosynthetic organisms: 3, 7
- Drug metabolism - other enzymes: 3, 3
- Polycyclic aromatic hydrocarbon degradation: 3, 2
- Chloroalkane and chloroalkene degradation: 3, 7
- Drug metabolism - cytochrome P450: 3, 5
- Tryptophan metabolism: 3, 2
- Biosynthesis of siderophore group nonribosomal peptides: 2, 2
- Steroid biosynthesis: 2, 1
- Arachidonic acid metabolism: 2, 1
- Ether lipid metabolism: 2, 1
- Tyrosine metabolism: 2, 6
- Aminobenzoate degradation: 2, 2
- superpathway of chorismate metabolism: 2, 1
- Fatty Acid Degradation: 2, 6
- adenosylcobalamin biosynthesis II (aerobic): 2, 1
- D-Alanine metabolism: 2, 2
- aerobic respiration I (cytochrome c): 2, 2
- Glycosphingolipid biosynthesis - ganglio series: 2, 4
- Zeatin biosynthesis: 2, 1
- long-chain fatty acid activation: 2, 14
- Flavone and flavonol biosynthesis: 1, 1
- S-adenosyl-L-methionine cycle I: 1, 1
- superpathway of purines degradation in plants: 1, 1
- Ethylbenzene degradation: 1, 1
- (aminomethyl)phosphonate degradation: 1, 3
- Phosphonate and phosphinate metabolism: 1, 1
- pyruvate fermentation to opines: 1, 1
- poly(ribitol phosphate) wall teichoic acid biosynthesis I (B. subtilis): 1, 1
- fructan biosynthesis: 1, 2
- citrate lyase activation: 1, 2
- Clavulanic acid biosynthesis: 1, 3
- acetyl-CoA fermentation to butanoate II: 1, 1
- Synthesis and degradation of ketone bodies: 1, 2
- 1,3-propanediol biosynthesis (engineered): 1, 2
- Indole alkaloid biosynthesis: 1, 1
- DDT degradation: 1, 1
- rubber biosynthesis: 1, 1
- sophoraflavanone G biosynthesis: 1, 1
- galactitol degradation: 1, 1
- glycerol degradation V: 1, 1
- molybdenum cofactor biosynthesis: 1, 1
- superpathway of phospholipid biosynthesis II (plants): 1, 1
- ATP biosynthesis: 1, 5
- Dioxin degradation: 1, 1
- Penicillin and cephalosporin biosynthesis: 1, 1
- Caprolactam degradation: 1, 1
- Lipopolysaccharide biosynthesis: 1, 2
- lactose degradation II: 1, 3
- acetoin degradation: 1, 1
- Cyanoamino acid metabolism: 1, 2
- ophiobolin F biosynthesis: 1, 3
- Sulfur metabolism: 1, 2
- Metabolism of xenobiotics by cytochrome P450: 1, 5
- L-lysine biosynthesis V: 1, 1
- Sesquiterpenoid and triterpenoid biosynthesis: 1, 1
- Carbon fixation pathways in prokaryotes: 1, 1
- sedoheptulose bisphosphate bypass: 1, 1
- L-cysteine degradation III: 1, 1
- Monoterpenoid biosynthesis: 1, 2
- L-leucine degradation I: 1, 0
- L-isoleucine degradation I: 1, 0
- enterobacterial common antigen biosynthesis: 1, 0

Biomass reaction GramPositiveBiomass auto biomass: 41.2914 ATP + 0.00793966 NAD + 0.00793966 NADP + 0.00793966 CoA + 0.00793966 FAD + 0.00793966 Pyridoxal phosphate + 0.00793966 S-Adenosyl-L-methionine + 0.261005 L-Glutamate + 0.00793966 Heme + 0.00793966 Mn2+ + 0.409331 Glycine + 0.00793966 Zn2+ + 0.267561 L-Alanine + 0.0424026 GTP + 0.323695 L-Lysine + 0.148326 L-Aspartate + 0.00793966 GSH + 0.00793966 Sulfate + 0.193398 L-Arginine + 0.0261242 CTP + 0.261005 L-Glutamine + 0.216753 L-Serine + 0.00793966 TPP + 0.00793966 Cu2+ + 0.113498 L-Methionine + 0.0282247 UTP + 0.00793966 Ca2+ + 0.0544956 L-Tryptophan + 0.176189 L-Phenylalanine + 41.257 H+ + 0.11104 L-Tyrosine + 0.056954 L-Cysteine + 0.00793966 Tetrahydrofolate + 0.00793966 Cl- + 0.34746 L-Leucine + 0.0169325 dATP + 0.00793966 Putrescine + 0.0819482 L-Histidine + 0.161028 L-Proline + 0.148326 L-Asparagine + 0.00793966 Co2+ + 0.307716 L-Valine + 0.186842 L-Threonine + 0.00793966 Calomide + 0.00793966 10-Formyltetrahydrofolate + 0.00793966 K+ + 0.00793966 Riboflavin + 0.00994449 dGTP + 0.00793966 Mg + 0.00793966 Spermidine + 0.270429 L-Isoleucine + 0.00793966 5-Methyltetrahydrofolate + 0.00994449 dCTP + 0.0169325 TTP + 0.00793966 Siroheme + 0.00180606 Bactoprenyl diphosphate + 0.00793966 Fe2+ + 0.00793966 fe3 + 0.00180606 tcam + 0.00793966 ACP + 0.00793966 2-Demethylmenaquinone 8 + 0.00793966 Menaquinone 8 + 0.00858713 phosphatidylethanolamine dioctadecanoyl + 0.00858713 Phosphatidylglycerol dioctadecanoyl + 0.00793966 Ubiquinone-8 + 0.00180606 Peptidoglycan polymer (n subunits) + 0.00180606 glycerol teichoic acid (n=45), linked, unsubstituted + 0.00180606 glycerol teichoic acid (n=45), linked, D-ala substituted + 0.00180606 glycerol teichoic acid (n=45), linked, glucose substituted + 0.00858713 Diisoheptadecanoylphosphatidylethanolamine + 0.00858713 Dianteisoheptadecanoylphosphatidylethanolamine + 0.00858713 Diisoheptadecanoylphosphatidylglycerol + 0.00858713 Dianteisoheptadecanoylphosphatidylglycerol + 0.00180606 Stearoyllipoteichoic acid (n=24), linked, unsubstituted + 0.00180606 Isoheptadecanoyllipoteichoic acid (n=24), linked, unsubstituted + 0.00180606 Anteisoheptadecanoyllipoteichoic acid (n=24), linked, unsubstituted + 0.00180606 Stearoyllipoteichoic acid (n=24), linked, glucose substituted + 0.00180606 Isoheptadecanoyllipoteichoic acid (n=24), linked, glucose substituted + 0.00180606 Anteisoheptadecanoyllipoteichoic acid (n=24), linked, glucose substituted + 0.00180606 Stearoyllipoteichoic acid (n=24), linked, N-acetyl-D-glucosamine + 0.00180606 Isoheptadecanoyllipoteichoic acid (n=24), linked, N-acetyl-D-glucosamine + 0.00180606 Anteisoheptadecanoyllipoteichoic acid (n=24), linked, N-acetyl-D-glucosamine + 0.00180606 Stearoyllipoteichoic acid (n=24), linked, D-alanine substituted + 0.00180606 Isoheptadecanoyllipoteichoic acid (n=24), linked, D-alanine substituted + 0.00180606 Anteisoheptadecanoyllipoteichoic acid (n=24), linked, D-alanine substituted + 0.00858713 Stearoylcardiolipin (B. subtilis) + 0.00858713 Isoheptadecanoylcardiolipin (B. subtilis) + 0.00858713 Anteisoheptadecanoylcardiolipin (B. subtilis) + Protein biosynthesis + DNA replication + RNA transcription => 45.354 H2O + 41.257 ADP + 41.2491 Phosphate + 0.1849 PPi + 0.00793966 Dimethylbenzimidazole + 0.00793966 Cobinamide + Biomass + 0.00793966 apo-ACP + 0.00722423 Peptidoglycan polymer (n-1 subunits)